One subsystem of C_beijerinckii_13821 (DriesClose/Validation-PaRMMoSaHN), a genome-scale metabolic model of an organism or community that the file does not name: 3 reactions and 1 gene.

reaction | equation | compartment | EC | gene rule | PMID
2-Oxoglutaramate amidohydrolase | H2O + 2-Oxoglutaramate -> NH3 + 2-Oxoglutarate | cytosol | 3.5.1.3 | EGBHEG_07045 | -
2-Oxosuccinamate amidohydrolase | H2O + 2-Oxosuccinamate -> NH3 + Oxaloacetate | cytosol | 3.5.1.3 | EGBHEG_07045 | -
Monoamide of a dicarboxylic acid amidohydrolase | H2O + Monoamide of a dicarboxylic acid <-> NH3 + Dicarboxylate | cytosol | 3.5.1.3 | EGBHEG_07045 | -

Subsystem: L-asparagine degradation II